SRR9220700.asm1 (Gibbons-Lab/2021_microbiome_course_data): Murein Recycling
Organism: an organism or community that the file does not name
19 reactions and 15 genes.
The model file names no subsystems; reactions are grouped by the subsystem or pathway that their identifiers have in BiGG, VMH, KEGG or MetaCyc, so a group may be only a fragment of its pathway.

- N-Acetyl-D-glucosamine + ATP => N-Acetyl-D-glucosamine 6-phosphate + ADP + H+ in the cytosol. N-acetylglucosamine kinase (EC 2.7.1.59), encoded by k141_23_69 or k141_73_23.
- D-Alanyl-D-alanine + H2O => 2 D-Alanine in the cytosol. D-alanine-D-alanine dipeptidase (EC 3.4.13.22), encoded by k141_37_2 or k141_80_62.
- H2O + Two disacharide linked murein units, pentapeptide crosslinked tetrapeptide (A2pm->D-ala) (middle of chain) => Two linked disacharide pentapeptide and tetrapeptide murein units (uncrosslinked, middle of chain) in the periplasm. Murein D,D-endopeptidase (murein5px4p) (periplasm), encoded by k141_34_58 or k141_37_2.
- H2O + Three disacharide linked murein units (tetrapeptide crosslinked tetrapeptide (A2pm->D-ala) & tetrapeptide corsslinked tetrapeptide (A2pm->D-ala)) (middle of chain) => Three disacharide linked murein units (tetrapeptide crosslinked tetrapeptide (A2pm->D-ala), one uncrosslinked tetrapaptide) (middle of chain) in the periplasm. Murein D,D-endopeptidase (murein4px4px4p) (periplasm), encoded by k141_34_58 or k141_37_2.
- Three disacharide linked murein units (tetrapeptide crosslinked tetrapeptide (A2pm->D-ala), one uncrosslinked tetrapaptide) (middle of chain) => N-Acetyl-D-glucosamine(anhydrous)N-Acetylmuramyl-tetrapeptide + Two disacharide linked murein units, tetrapeptide corsslinked tetrapeptide (A2pm->D-ala) (middle of chain) in the periplasm. Murein lytic transglycosylase (murein4px4p4p) (periplasm), encoded by k141_11_160.
- N-Acetyl-D-glucosamine(anhydrous)N-Acetylmuramyl-tetrapeptide + H2O => L-alanine-D-glutamate-meso-2,6-diaminoheptanedioate-D-alanine + N-Acetyl-D-glucosamine(anhydrous)N-Acetylmuramic acid in the periplasm. N-Acetyl-D-glucosamine(anhydrous)N-Acetylmuramyl-tetrapeptide amidase (periplasm), encoded by k141_79_26.
- L-alanine-D-glutamate-meso-2,6-diaminoheptanedioate-D-alanine + H2O => L-alanine-D-glutamate-meso-2,6-diaminoheptanedioate + D-Alanine in the periplasm. Tetrapeptide L,D-carboxypeptidase (periplasm), encoded by k141_34_58.
- L-alanine-D-glutamate-meso-2,6-diaminoheptanedioate [periplasm] + ATP [cytosol] + H2O [cytosol] => L-alanine-D-glutamate-meso-2,6-diaminoheptanedioate [cytosol] + ADP [cytosol] + H+ [cytosol] + Phosphate [cytosol]. Tripeptide (LalaDgluMdap) transport via ABC system (periplasm), encoded by k141_87_44 and k141_87_45 and k141_87_46 and k141_87_47 and k141_87_49.
- L-alanine-D-glutamate-meso-2,6-diaminoheptanedioate + ATP + UDP-N-acetylmuramate => ADP + H+ + Phosphate + UDP-N-acetylmuramoyl-L-alanyl-D-gamma-glutamyl-meso-2,6-diaminopimelate in the cytosol. UDP-N-acetylmuramate:L-alanyl-gamma-D-glutamyl-meso-diaminopimelate ligase, encoded by k141_77_11.
- L-alanine-D-glutamate-meso-2,6-diaminoheptanedioate-D-alanine [periplasm] + ATP [cytosol] + H2O [cytosol] => L-alanine-D-glutamate-meso-2,6-diaminoheptanedioate-D-alanine [cytosol] + ADP [cytosol] + H+ [cytosol] + Phosphate [cytosol]. Tetrapeptide (LalaDgluMdapDala) transport via ABC system (periplasm), encoded by (k141_87_44 and k141_87_45 and k141_87_46 and k141_87_47) or (k141_87_44 and k141_87_45 and k141_87_46 and k141_87_47 and k141_87_49).
- L-alanine-D-glutamate-meso-2,6-diaminoheptanedioate-D-alanine + H2O => L-alanine-D-glutamate-meso-2,6-diaminoheptanedioate + D-Alanine in the cytosol. Tetrapeptide L,D-carboxypeptidase, no gene assigned.
- N-Acetyl-D-glucosamine(anhydrous)N-Acetylmuramyl-tetrapeptide + H2O => D-Alanine + N-Acetyl-D-glucosamine(anhydrous)N-Acetylmuramyl-tripeptide in the periplasm. N-Acetyl-D-glucosamine(anhydrous)N-Acetylmuramyl-tetrapeptide L,D-carboxypeptidase (periplasmic), encoded by k141_34_58.
- N-Acetyl-D-glucosamine(anhydrous)N-Acetylmuramyl-tripeptide + H2O => L-alanine-D-glutamate-meso-2,6-diaminoheptanedioate + N-Acetyl-D-glucosamine(anhydrous)N-Acetylmuramic acid in the periplasm. N-Acetyl-D-glucosamine(anhydrous)N-Acetylmuramyl-tripeptide amidase (periplasm), encoded by k141_79_26.
- H2O + Two disacharide linked murein units, tetrapeptide corsslinked tetrapeptide (A2pm->D-ala) (middle of chain) => Two linked disacharide tetrapeptide murein units (uncrosslinked, middle of chain) in the periplasm. Murein D,D-endopeptidase (murein4px4p) (periplasm), encoded by k141_34_58 or k141_37_2.
- Two linked disacharide tetrapeptide murein units (uncrosslinked, middle of chain) => 2 N-Acetyl-D-glucosamine(anhydrous)N-Acetylmuramyl-tetrapeptide in the periplasm. Murein lytic transglycosylase (murein4p4p) (periplasm), encoded by k141_11_160.
- H2O + Two disacharide linked murein units, tripeptide crosslinked tripeptide (A2pm->A2pm) (middle of chain) => Two linked disacharide tripeptide murein units (uncrosslinked, middle of chain) in the periplasm. Murein L,D-endopeptidase (murein3px3p) (periplasm), encoded by k141_10_38 or k141_85_99.
- Two linked disacharide tripeptide murein units (uncrosslinked, middle of chain) => 2 N-Acetyl-D-glucosamine(anhydrous)N-Acetylmuramyl-tripeptide in the periplasm. Murein lytic transglycosylase (murein3p3p) (periplasm), encoded by k141_11_160.
- H2O + Two disacharide linked murein units, pentapeptide corsslinked tripeptide (A2pm->A2pm) (middle of chain) => Two linked disacharide pentapeptide and tripeptide murein units (uncrosslinked, middle of chain) in the periplasm. Murein L,D-endopeptidase (murein5px3p) (periplasm), encoded by k141_10_38 or k141_85_99.
- Two linked disacharide tetrapeptide and tripeptide murein units (uncrosslinked, middle of chain) => N-Acetyl-D-glucosamine(anhydrous)N-Acetylmuramyl-tripeptide + N-Acetyl-D-glucosamine(anhydrous)N-Acetylmuramyl-tetrapeptide in the periplasm. Murein lytic transglycosylase (murein4p3p) (periplasm), encoded by k141_11_160.

Genes: k141_87_44, k141_87_45, k141_87_46, k141_87_47, k141_87_49, k141_34_58, k141_23_69, k141_73_23, k141_79_26, k141_37_2, k141_80_62, k141_10_38, k141_85_99, k141_11_160, k141_77_11